Valine, leucine and isoleucine degradation in an organism or community that the file does not name
Subsystem of bin17.fa_assembly.RAST.mdl (vicru93/Community-scale-metabolic-modelling-in-AD), a genome-scale metabolic model of an organism or community that the file does not name. It holds 11 reactions and 14 genes.
The model file names no subsystems; reactions are grouped by the subsystem or pathway that their identifiers have in BiGG, VMH, KEGG or MetaCyc, so a group may be only a fragment of its pathway.

1. L-Isoleucine:2-oxoglutarate aminotransferase, EC 2.6.1.42
   2-Oxoglutarate + L-Isoleucine ⇌ L-Glutamate + 3MOP  (cytosol)
   Genes: bin17.fa_assembly.RAST.CDS.1965 and bin17.fa_assembly.RAST.CDS.1965_mRNA and bin17.fa_assembly.RAST.CDS.2165_mRNA and bin17.fa_assembly.RAST.CDS.2165

2. L-Valine:2-oxoglutarate aminotransferase, EC 2.6.1.42, 2.6.1.6
   2-Oxoglutarate + L-Valine ⇌ L-Glutamate + 3-Methyl-2-oxobutanoate  (cytosol)
   Genes: bin17.fa_assembly.RAST.CDS.1965 and bin17.fa_assembly.RAST.CDS.1965_mRNA and bin17.fa_assembly.RAST.CDS.2165_mRNA and bin17.fa_assembly.RAST.CDS.2165

3. L-Leucine:2-oxoglutarate aminotransferase, EC 2.6.1.6, 2.6.1.42, 2.6.1.67
   2-Oxoglutarate + L-Leucine ⇌ L-Glutamate + 4MOP  (cytosol)
   Genes: bin17.fa_assembly.RAST.CDS.1965 and bin17.fa_assembly.RAST.CDS.1965_mRNA and bin17.fa_assembly.RAST.CDS.2165_mRNA and bin17.fa_assembly.RAST.CDS.2165

4. rxn07432, EC 1.2.4.4
   TPP + H+ + 4MOP → CO2 + 3-Methyl-1-hydroxybutyl-TPP  (cytosol)
   Genes: bin17.fa_assembly.RAST.CDS.1177_mRNA and bin17.fa_assembly.RAST.CDS.1177 and bin17.fa_assembly.RAST.CDS.749 and bin17.fa_assembly.RAST.CDS.749_mRNA

5. rxn07433, EC 1.2.4.4
   Lipoamide + 3-Methyl-1-hydroxybutyl-TPP ⇌ TPP + S-(3-Methylbutanoyl)-dihydrolipoamide-E  (cytosol)
   Genes: bin17.fa_assembly.RAST.CDS.1177_mRNA and bin17.fa_assembly.RAST.CDS.1177 and bin17.fa_assembly.RAST.CDS.749 and bin17.fa_assembly.RAST.CDS.749_mRNA

6. rxn07431, EC 1.2.4.4
   Lipoamide + 2-Methyl-1-hydroxypropyl-TPP ⇌ TPP + S-(2-Methylpropionyl)-dihydrolipoamide  (cytosol)
   Genes: bin17.fa_assembly.RAST.CDS.1177_mRNA and bin17.fa_assembly.RAST.CDS.1177 and bin17.fa_assembly.RAST.CDS.749 and bin17.fa_assembly.RAST.CDS.749_mRNA

7. rxn07434, EC 1.2.4.4
   TPP + H+ + 3MOP → CO2 + 2-Methyl-1-hydroxybutyl-TPP  (cytosol)
   Genes: bin17.fa_assembly.RAST.CDS.1177_mRNA and bin17.fa_assembly.RAST.CDS.1177 and bin17.fa_assembly.RAST.CDS.749 and bin17.fa_assembly.RAST.CDS.749_mRNA

8. rxn07435, EC 1.2.4.4
   Lipoamide + 2-Methyl-1-hydroxybutyl-TPP ⇌ TPP + S-(2-Methylbutanoyl)-dihydrolipoamide-E  (cytosol)
   Genes: bin17.fa_assembly.RAST.CDS.1177_mRNA and bin17.fa_assembly.RAST.CDS.1177 and bin17.fa_assembly.RAST.CDS.749 and bin17.fa_assembly.RAST.CDS.749_mRNA

9. rxn07430, EC 1.2.4.4
   TPP + H+ + 3-Methyl-2-oxobutanoate → CO2 + 2-Methyl-1-hydroxypropyl-TPP  (cytosol)
   Genes: bin17.fa_assembly.RAST.CDS.1177_mRNA and bin17.fa_assembly.RAST.CDS.1177 and bin17.fa_assembly.RAST.CDS.749 and bin17.fa_assembly.RAST.CDS.749_mRNA

10. 3-Methylcrotonoyl-CoA:carbon-dioxide ligase (ADP-forming), EC 6.4.1.4
   ATP + H2CO3 + Dimethylacryloyl-CoA → ADP + Phosphate + H+ + 3-Methylglutaconyl-CoA  (cytosol)
   Genes: bin17.fa_assembly.RAST.CDS.1521 and bin17.fa_assembly.RAST.CDS.1521_mRNA

11. acetyl-CoA:propanoyl-CoA 2-C-acetyltransferase, EC 2.3.1.9, 2.3.1.16
   Acetyl-CoA + Propionyl-CoA ⇌ CoA + 2-Methylacetoacetyl-CoA  (cytosol)
   Genes: bin17.fa_assembly.RAST.CDS.657 and bin17.fa_assembly.RAST.CDS.1134_mRNA and bin17.fa_assembly.RAST.CDS.1102 and bin17.fa_assembly.RAST.CDS.1134